One subsystem of AGORA2 uncultured Clostridium sp ERR1022438, a genome-scale metabolic model of uncultured Clostridium sp ERR1022438, version 2.01: 3 reactions and 4 genes.

- 3-Butenoyl-CoA <-> crotonoyl-CoA(4-) in the cytosol. Vinylacetyl-CoA delta3-delta2-isomerase (EC 5.3.3.3), encoded by uncultured_Clostridium_sp_ERR1022438.RAST.CDS.269. MetaNetX MNXR6253.
- Butanoyl-CoA + FAD <-> crotonoyl-CoA(4-) + FADH2 in the cytosol. acyl-CoA dehydrogenase (butanoyl-CoA) (EC 1.3.3.6, 1.3.8.1, 1.3.8.7), encoded by uncultured_Clostridium_sp_ERR1022438.RAST.CDS.1892. MetaNetX MNXR81478.
- Acetoacetyl-CoA + H+ + NADPH -> (S)-3-hydroxybutanoyl-CoA(4-) + NADP+ in the cytosol. acetoacetyl-CoA reductase reversible, encoded by uncultured_Clostridium_sp_ERR1022438.RAST.CDS.3326 or uncultured_Clostridium_sp_ERR1022438.RAST.CDS.2768.

Subsystem: Butanoate metabolism